One subsystem of Pseudomonas_SEED_model (gregmedlock/psy_recon), a genome-scale metabolic model of an organism or community that the file does not name: 10 reactions and 7 genes.
The model file names no subsystems; reactions are grouped by the subsystem or pathway that their identifiers have in BiGG, VMH, KEGG or MetaCyc, so a group may be only a fragment of its pathway.

1. 6-Amino-2-oxohexanoate cyclation
   2-Oxo-6-aminocaproate => H2O + H+ + delta1-Piperideine-2-carboxylate  (cytosol_0)
   Genes: unknown gene

2. L-Pipecolate:oxygen 1,6-oxidoreductase, EC 1.5.3.7
   O2 + L-Pipecolate => H2O2 + H+ + delta1-Piperideine-6-L-carboxylate  (cytosol_0)
   Genes: AAO55410.1

3. rxn06515, EC 2.1.1.43, 2.1.1.59, 2.1.1.60
   S-Adenosyl-L-methionine + Protein lysine <=> S-Adenosyl-homocysteine + H+ + Protein N6-methyl-L-lysine  (cytosol_0)
   Genes: AAO55262.1

4. S-Adenosyl-L-methionine:cytochrome-c-L-lysine N6-methyltransferase, EC 2.1.1.43, 2.1.1.59, 2.1.1.60
   S-Adenosyl-L-methionine + Protein N6,N6-dimethyl-L-lysine <=> S-Adenosyl-homocysteine + Protein N6,N6,N6-trimethyl-L-lysine  (cytosol_0)
   Genes: AAO55262.1

5. S-Adenosyl-L-methionine:cytochrome-c-L-lysine N6-methyltransferase, EC 2.1.1.43, 2.1.1.59, 2.1.1.60
   S-Adenosyl-L-methionine + Protein N6-methyl-L-lysine <=> S-Adenosyl-homocysteine + H+ + Protein N6,N6-dimethyl-L-lysine  (cytosol_0)
   Genes: AAO55262.1

6. N2 D 1 carboxylethyl L lysine NADP plus oxidoreductase L lysine forming, EC 1.5.1.16
   H2O + NADP + Lysopine <=> NADPH + Pyruvate + L-Lysine + H+  (cytosol_0)
   Genes: AAO58475.1

7. L-Lysine:oxygen 2-oxidoreductase (decarboxylating), EC 1.13.12.2
   O2 + L-Lysine => H2O + CO2 + 5-Aminopentanamide  (cytosol_0)
   Genes: AAO54061.1

8. 5-Aminopentanamide amidohydrolase, EC 3.5.1.30
   H2O + 5-Aminopentanamide => NH3 + 5-Aminopentanoate  (cytosol_0)
   Genes: AAO54060.1 or AAO54060.1

9. lysine racemase, EC 5.1.1.5, 5.1.1.9
   L-Lysine <=> D-Lysine  (cytosol_0)
   Genes: AAO56992.1

10. D-2,6-Diaminohexanoic acid 5,6-aminomutase, EC 5.4.3.4
   D-Lysine <=> 2,5-Diaminohexanoate  (cytosol_0)
   Genes: AAO58229.1

Genes: AAO55410.1, AAO54061.1, AAO55262.1, AAO54060.1, AAO58229.1, AAO56992.1, AAO58475.1

Subsystem: Lysine degradation